modelKMX_Glucoseoxidase (edkerk/pcSecYeastSpecies): Reactions with no subsystem (part 58 of 106)
Organism: an organism or community that the file does not name
17130 reactions and 738 genes.

12972. KLMA_30497_Post_translation_PSTA_sec_RAC_complex
   KLMA 30497 peptide -> KLMA 30497 translocate 1  (cytoplasm)

12973. KLMA_30497_Post_translation_PSTA_sec_Ssa1_Ydj1_Snl1_complex
   ATP + H2O + KLMA 30497 translocate 1 -> H+ + ADP + phosphate + KLMA 30497 translocate 2  (cytoplasm)

12974. KLMA_30497_Post_translation_PSTA_sec_SEC61SEC63C_complex
   KLMA 30497 translocate 2 -> KLMA 30497 translocate 3  (cytoplasm)

12975. KLMA_30504 folding into c
   KLMA 30504 peptide -> KLMA 30504 folding  (cytoplasm)

12976. KLMA_30504 Misfolding
   KLMA 30504 folding -> KLMA 30504 misfolding  (cytoplasm)

12977. KLMA_30504 Misfolding
   KLMA 30504 misfolding -> KLMA 30504 subunit  (cytoplasm)

12978. r_KLMA_30504_subunit_degradation
   392 ATP + 392 H2O + KLMA 30504 subunit -> 392 H+ + 392 ADP + 392 phosphate + 18 L-glycine + 20 L-serine + 14 L-glutamate + 9 L-glutamine + 26 L-aspartate + 14 L-alanine + 12 L-asparagine + 10 L-arginine + 16 L-threonine + 6 L-cysteine + 3 L-tryptophan + 6 L-methionine + 38 L-leucine + 27 L-valine + 15 L-isoleucine + 23 L-lysine + 12 L-proline + 5 L-histidine + 17 L-phenylalanine + 12 L-tyrosine  (cytoplasm)

12979. KLMA_30505 signal peptide recognition
   KLMA 30505 peptide -> KLMA 30505 translocate 1  (cytoplasm)

12980. KLMA_30505 signal peptide recognition
   KLMA 30505 translocate 1 -> KLMA 30505 translocate 2  (cytoplasm)

12981. Biding of KLMA_30505-SRPC-SRC to the translocator SEC61C SRCPC and SRC dissociation
   2 H2O + 2 GTP + KLMA 30505 translocate 2 -> H+ + 2 phosphate + 2 GDP + KLMA 30505 translocate 3  (cytoplasm)

12982. Biding of KLMA_30505-SRPC-SRC to the translocator SEC61C alternative SRCPC and SRC dissociation
   2 H2O + 2 GTP + KLMA 30505 translocate 2 -> H+ + 2 phosphate + 2 GDP + KLMA 30505 translocate 3  (cytoplasm)

12983. KLMA_30509_Post_translation_PSTA_sec_RAC_complex
   KLMA 30509 peptide -> KLMA 30509 translocate 1  (cytoplasm)

12984. KLMA_30509_Post_translation_PSTA_sec_Ssa1_Ydj1_Snl1_complex
   ATP + H2O + KLMA 30509 translocate 1 -> H+ + ADP + phosphate + KLMA 30509 translocate 2  (cytoplasm)

12985. KLMA_30509_Post_translation_PSTA_sec_SEC61SEC63C_complex
   KLMA 30509 translocate 2 -> KLMA 30509 translocate 3  (cytoplasm)

12986. KLMA_30523 folding into c
   KLMA 30523 peptide -> KLMA 30523 folding  (cytoplasm)

12987. KLMA_30523 Misfolding
   KLMA 30523 folding -> KLMA 30523 misfolding  (cytoplasm)

12988. KLMA_30523 Misfolding
   KLMA 30523 misfolding -> KLMA 30523 subunit  (cytoplasm)

12989. r_KLMA_30523_subunit_degradation
   243 ATP + 243 H2O + KLMA 30523 subunit -> 243 H+ + 243 ADP + 243 phosphate + 13 L-glycine + 9 L-serine + 11 L-glutamate + 7 L-glutamine + 13 L-aspartate + 8 L-alanine + 9 L-asparagine + 7 L-arginine + 14 L-threonine + 2 L-cysteine + 2 L-tryptophan + 4 L-methionine + 15 L-leucine + 11 L-valine + 16 L-isoleucine + 11 L-lysine + 17 L-proline + 3 L-histidine + 7 L-phenylalanine + 9 L-tyrosine  (cytoplasm)

12990. KLMA_30526 folding into c
   KLMA 30526 peptide -> KLMA 30526 folding  (cytoplasm)

12991. KLMA_30526 Misfolding
   KLMA 30526 folding -> KLMA 30526 misfolding  (cytoplasm)

12992. KLMA_30526 Misfolding
   KLMA 30526 misfolding -> KLMA 30526 subunit  (cytoplasm)

12993. r_KLMA_30526_subunit_degradation
   425 ATP + 425 H2O + KLMA 30526 subunit -> 425 H+ + 425 ADP + 425 phosphate + 24 L-glycine + 24 L-serine + 28 L-glutamate + 7 L-glutamine + 23 L-aspartate + 17 L-alanine + 7 L-asparagine + 20 L-arginine + 19 L-threonine + 9 L-cysteine + 2 L-tryptophan + 6 L-methionine + 38 L-leucine + 20 L-valine + 30 L-isoleucine + 24 L-lysine + 14 L-proline + 4 L-histidine + 8 L-phenylalanine + 4 L-tyrosine  (cytoplasm)

12994. KLMA_30539 signal peptide recognition
   KLMA 30539 peptide -> KLMA 30539 translocate 1  (cytoplasm)

12995. KLMA_30539 signal peptide recognition
   KLMA 30539 translocate 1 -> KLMA 30539 translocate 2  (cytoplasm)

12996. Biding of KLMA_30539-SRPC-SRC to the translocator SEC61C SRCPC and SRC dissociation
   2 H2O + 2 GTP + KLMA 30539 translocate 2 -> H+ + 2 phosphate + 2 GDP + KLMA 30539 translocate 3  (cytoplasm)

12997. Biding of KLMA_30539-SRPC-SRC to the translocator SEC61C alternative SRCPC and SRC dissociation
   2 H2O + 2 GTP + KLMA 30539 translocate 2 -> H+ + 2 phosphate + 2 GDP + KLMA 30539 translocate 3  (cytoplasm)

12998. KLMA_30545 signal peptide recognition
   KLMA 30545 peptide -> KLMA 30545 translocate 1  (cytoplasm)

12999. KLMA_30545 signal peptide recognition
   KLMA 30545 translocate 1 -> KLMA 30545 translocate 2  (cytoplasm)

13000. Biding of KLMA_30545-SRPC-SRC to the translocator SEC61C SRCPC and SRC dissociation
   2 H2O + 2 GTP + KLMA 30545 translocate 2 -> H+ + 2 phosphate + 2 GDP + KLMA 30545 translocate 3  (cytoplasm)

13001. Biding of KLMA_30545-SRPC-SRC to the translocator SEC61C alternative SRCPC and SRC dissociation
   2 H2O + 2 GTP + KLMA 30545 translocate 2 -> H+ + 2 phosphate + 2 GDP + KLMA 30545 translocate 3  (cytoplasm)

13002. KLMA_30556 folding into c
   KLMA 30556 peptide -> KLMA 30556 folding  (cytoplasm)

13003. KLMA_30556 Misfolding
   KLMA 30556 folding -> KLMA 30556 misfolding  (cytoplasm)

13004. KLMA_30556 Misfolding
   KLMA 30556 misfolding -> KLMA 30556 subunit  (cytoplasm)

13005. r_KLMA_30556_subunit_degradation
   737 ATP + 737 H2O + KLMA 30556 subunit -> 737 H+ + 737 ADP + 737 phosphate + 35 L-glycine + 33 L-serine + 38 L-glutamate + 21 L-glutamine + 33 L-aspartate + 27 L-alanine + 37 L-asparagine + 21 L-arginine + 25 L-threonine + 8 L-cysteine + 10 L-tryptophan + 14 L-methionine + 56 L-leucine + 34 L-valine + 38 L-isoleucine + 44 L-lysine + 27 L-proline + 18 L-histidine + 29 L-phenylalanine + 20 L-tyrosine  (cytoplasm)

13006. KLMA_30557 folding into c
   KLMA 30557 peptide -> KLMA 30557 folding  (cytoplasm)

13007. KLMA_30557 Misfolding
   KLMA 30557 folding -> KLMA 30557 misfolding  (cytoplasm)

13008. KLMA_30557 Misfolding
   KLMA 30557 misfolding -> KLMA 30557 subunit  (cytoplasm)

13009. r_KLMA_30557_subunit_degradation
   471 ATP + 471 H2O + KLMA 30557 subunit -> 471 H+ + 471 ADP + 471 phosphate + 12 L-glycine + 26 L-serine + 28 L-glutamate + 14 L-glutamine + 27 L-aspartate + 10 L-alanine + 18 L-asparagine + 10 L-arginine + 22 L-threonine + 13 L-cysteine + 6 L-tryptophan + 10 L-methionine + 29 L-leucine + 23 L-valine + 25 L-isoleucine + 29 L-lysine + 12 L-proline + 9 L-histidine + 24 L-phenylalanine + 17 L-tyrosine  (cytoplasm)

13010. KLMA_30562 folding into c
   KLMA 30562 peptide -> KLMA 30562 folding  (cytoplasm)

13011. KLMA_30562 Misfolding
   KLMA 30562 folding -> KLMA 30562 misfolding  (cytoplasm)

13012. KLMA_30562 Misfolding
   KLMA 30562 misfolding -> KLMA 30562 subunit  (cytoplasm)

13013. r_KLMA_30562_subunit_degradation
   384 ATP + 384 H2O + KLMA 30562 subunit -> 384 H+ + 384 ADP + 384 phosphate + 17 L-glycine + 18 L-serine + 29 L-glutamate + 10 L-glutamine + 16 L-aspartate + 7 L-alanine + 11 L-asparagine + 5 L-arginine + 18 L-threonine + L-cysteine + 8 L-tryptophan + 5 L-methionine + 34 L-leucine + 26 L-valine + 13 L-isoleucine + 27 L-lysine + 19 L-proline + 12 L-histidine + 12 L-phenylalanine + 9 L-tyrosine  (cytoplasm)

13014. KLMA_30577 folding into c
   KLMA 30577 peptide -> KLMA 30577 folding  (cytoplasm)

13015. KLMA_30577 Misfolding
   KLMA 30577 folding -> KLMA 30577 misfolding  (cytoplasm)

13016. KLMA_30577 Misfolding
   KLMA 30577 misfolding -> KLMA 30577 subunit  (cytoplasm)

13017. r_KLMA_30577_subunit_degradation
   439 ATP + 439 H2O + KLMA 30577 subunit -> 439 H+ + 439 ADP + 439 phosphate + 14 L-glycine + 16 L-serine + 25 L-glutamate + 13 L-glutamine + 22 L-aspartate + 21 L-alanine + 21 L-asparagine + 19 L-arginine + 17 L-threonine + 6 L-cysteine + 5 L-tryptophan + 5 L-methionine + 30 L-leucine + 24 L-valine + 20 L-isoleucine + 21 L-lysine + 21 L-proline + 11 L-histidine + 14 L-phenylalanine + 14 L-tyrosine  (cytoplasm)

13018. KLMA_30583_Post_translation_PSTA_sec_RAC_complex
   KLMA 30583 peptide -> KLMA 30583 translocate 1  (cytoplasm)

13019. KLMA_30583_Post_translation_PSTA_sec_Ssa1_Ydj1_Snl1_complex
   ATP + H2O + KLMA 30583 translocate 1 -> H+ + ADP + phosphate + KLMA 30583 translocate 2  (cytoplasm)

13020. KLMA_30583_Post_translation_PSTA_sec_SEC61SEC63C_complex
   KLMA 30583 translocate 2 -> KLMA 30583 translocate 3  (cytoplasm)

13021. KLMA_30588 folding into c
   KLMA 30588 peptide -> KLMA 30588 folding  (cytoplasm)

13022. KLMA_30588 Misfolding
   KLMA 30588 folding -> KLMA 30588 misfolding  (cytoplasm)

13023. KLMA_30588 Misfolding
   KLMA 30588 misfolding -> KLMA 30588 subunit  (cytoplasm)

13024. r_KLMA_30588_subunit_degradation
   696 ATP + 696 H2O + KLMA 30588 subunit -> 696 H+ + 696 ADP + 696 phosphate + 22 L-glycine + 45 L-serine + 26 L-glutamate + 13 L-glutamine + 35 L-aspartate + 24 L-alanine + 31 L-asparagine + 15 L-arginine + 29 L-threonine + 17 L-cysteine + 9 L-tryptophan + 13 L-methionine + 72 L-leucine + 31 L-valine + 30 L-isoleucine + 33 L-lysine + 29 L-proline + 17 L-histidine + 24 L-phenylalanine + 22 L-tyrosine  (cytoplasm)

13025. KLMA_30595_Post_translation_PSTA_sec_RAC_complex
   KLMA 30595 peptide -> KLMA 30595 translocate 1  (cytoplasm)

13026. KLMA_30595_Post_translation_PSTA_sec_Ssa1_Ydj1_Snl1_complex
   ATP + H2O + KLMA 30595 translocate 1 -> H+ + ADP + phosphate + KLMA 30595 translocate 2  (cytoplasm)

13027. KLMA_30595_Post_translation_PSTA_sec_SEC61SEC63C_complex
   KLMA 30595 translocate 2 -> KLMA 30595 translocate 3  (cytoplasm)

13028. KLMA_30601_Post_translation_PSTA_sec_RAC_complex
   KLMA 30601 peptide -> KLMA 30601 translocate 1  (cytoplasm)

13029. KLMA_30601_Post_translation_PSTA_sec_Ssa1_Ydj1_Snl1_complex
   ATP + H2O + KLMA 30601 translocate 1 -> H+ + ADP + phosphate + KLMA 30601 translocate 2  (cytoplasm)

13030. KLMA_30601_Post_translation_PSTA_sec_SEC61SEC63C_complex
   KLMA 30601 translocate 2 -> KLMA 30601 translocate 3  (cytoplasm)

13031. KLMA_30602 folding into c
   KLMA 30602 peptide -> KLMA 30602 folding  (cytoplasm)

13032. KLMA_30602 Misfolding
   KLMA 30602 folding -> KLMA 30602 misfolding  (cytoplasm)

13033. KLMA_30602 Misfolding
   KLMA 30602 misfolding -> KLMA 30602 subunit  (cytoplasm)

13034. r_KLMA_30602_subunit_degradation
   919 ATP + 919 H2O + KLMA 30602 subunit -> 919 H+ + 919 ADP + 919 phosphate + 48 L-glycine + 48 L-serine + 44 L-glutamate + 21 L-glutamine + 43 L-aspartate + 56 L-alanine + 22 L-asparagine + 27 L-arginine + 50 L-threonine + 7 L-cysteine + 11 L-tryptophan + 10 L-methionine + 62 L-leucine + 55 L-valine + 37 L-isoleucine + 48 L-lysine + 41 L-proline + 16 L-histidine + 29 L-phenylalanine + 33 L-tyrosine  (cytoplasm)

13035. KLMA_30607_Post_translation_PSTA_sec_RAC_complex
   KLMA 30607 peptide -> KLMA 30607 translocate 1  (cytoplasm)

13036. KLMA_30607_Post_translation_PSTA_sec_Ssa1_Ydj1_Snl1_complex
   ATP + H2O + KLMA 30607 translocate 1 -> H+ + ADP + phosphate + KLMA 30607 translocate 2  (cytoplasm)

13037. KLMA_30607_Post_translation_PSTA_sec_SEC61SEC63C_complex
   KLMA 30607 translocate 2 -> KLMA 30607 translocate 3  (cytoplasm)

13038. KLMA_30617 signal peptide recognition
   KLMA 30617 peptide -> KLMA 30617 translocate 1  (cytoplasm)

13039. KLMA_30617 signal peptide recognition
   KLMA 30617 translocate 1 -> KLMA 30617 translocate 2  (cytoplasm)

13040. Biding of KLMA_30617-SRPC-SRC to the translocator SEC61C SRCPC and SRC dissociation
   2 H2O + 2 GTP + KLMA 30617 translocate 2 -> H+ + 2 phosphate + 2 GDP + KLMA 30617 translocate 3  (cytoplasm)

13041. Biding of KLMA_30617-SRPC-SRC to the translocator SEC61C alternative SRCPC and SRC dissociation
   2 H2O + 2 GTP + KLMA 30617 translocate 2 -> H+ + 2 phosphate + 2 GDP + KLMA 30617 translocate 3  (cytoplasm)

13042. KLMA_30634 folding into c
   KLMA 30634 peptide -> KLMA 30634 folding  (cytoplasm)

13043. KLMA_30634 Misfolding
   KLMA 30634 folding -> KLMA 30634 misfolding  (cytoplasm)

13044. KLMA_30634 Misfolding
   KLMA 30634 misfolding -> KLMA 30634 subunit  (cytoplasm)

13045. r_KLMA_30634_subunit_degradation
   434 ATP + 434 H2O + KLMA 30634 subunit -> 434 H+ + 434 ADP + 434 phosphate + 19 L-glycine + 23 L-serine + 28 L-glutamate + 11 L-glutamine + 21 L-aspartate + 40 L-alanine + 10 L-asparagine + 8 L-arginine + 20 L-threonine + 2 L-tryptophan + 5 L-methionine + 28 L-leucine + 26 L-valine + 24 L-isoleucine + 32 L-lysine + 10 L-proline + 4 L-histidine + 14 L-phenylalanine + 10 L-tyrosine  (cytoplasm)

13046. KLMA_30641 folding into c
   KLMA 30641 peptide -> KLMA 30641 folding  (cytoplasm)

13047. KLMA_30641 Misfolding
   KLMA 30641 folding -> KLMA 30641 misfolding  (cytoplasm)

13048. KLMA_30641 Misfolding
   KLMA 30641 misfolding -> KLMA 30641 subunit  (cytoplasm)

13049. r_KLMA_30641_subunit_degradation
   377 ATP + 377 H2O + KLMA 30641 subunit -> 377 H+ + 377 ADP + 377 phosphate + 17 L-glycine + 20 L-serine + 23 L-glutamate + 5 L-glutamine + 12 L-aspartate + 28 L-alanine + 14 L-asparagine + 12 L-arginine + 15 L-threonine + 3 L-cysteine + 2 L-tryptophan + 6 L-methionine + 24 L-leucine + 19 L-valine + 24 L-isoleucine + 20 L-lysine + 17 L-proline + 6 L-histidine + 14 L-phenylalanine + 10 L-tyrosine  (cytoplasm)

13050. KLMA_30643 folding into c
   KLMA 30643 peptide -> KLMA 30643 folding  (cytoplasm)

13051. KLMA_30643 Misfolding
   KLMA 30643 folding -> KLMA 30643 misfolding  (cytoplasm)

13052. KLMA_30643 Misfolding
   KLMA 30643 misfolding -> KLMA 30643 subunit  (cytoplasm)

13053. r_KLMA_30643_subunit_degradation
   548 ATP + 548 H2O + KLMA 30643 subunit -> 548 H+ + 548 ADP + 548 phosphate + 29 L-glycine + 29 L-serine + 36 L-glutamate + 21 L-glutamine + 27 L-aspartate + 23 L-alanine + 14 L-asparagine + 22 L-arginine + 17 L-threonine + 7 L-cysteine + 5 L-tryptophan + 8 L-methionine + 40 L-leucine + 24 L-valine + 35 L-isoleucine + 29 L-lysine + 17 L-proline + 4 L-histidine + 21 L-phenylalanine + 15 L-tyrosine  (cytoplasm)

13054. KLMA_30650 folding into c
   KLMA 30650 peptide -> KLMA 30650 folding  (cytoplasm)

13055. KLMA_30650 Misfolding
   KLMA 30650 folding -> KLMA 30650 misfolding  (cytoplasm)

13056. KLMA_30650 Misfolding
   KLMA 30650 misfolding -> KLMA 30650 subunit  (cytoplasm)

13057. r_KLMA_30650_subunit_degradation
   279 ATP + 279 H2O + KLMA 30650 subunit -> 279 H+ + 279 ADP + 279 phosphate + 13 L-glycine + 13 L-serine + 17 L-glutamate + 7 L-glutamine + 12 L-aspartate + 21 L-alanine + 7 L-asparagine + 8 L-arginine + 10 L-threonine + 4 L-cysteine + 2 L-tryptophan + 4 L-methionine + 25 L-leucine + 13 L-valine + 18 L-isoleucine + 18 L-lysine + 11 L-proline + 5 L-histidine + 3 L-phenylalanine + 5 L-tyrosine  (cytoplasm)

13058. KLMA_30671 folding into c
   KLMA 30671 peptide -> KLMA 30671 folding  (cytoplasm)

13059. KLMA_30671 Misfolding
   KLMA 30671 folding -> KLMA 30671 misfolding  (cytoplasm)

13060. KLMA_30671 Misfolding
   KLMA 30671 misfolding -> KLMA 30671 subunit  (cytoplasm)

13061. r_KLMA_30671_subunit_degradation
   487 ATP + 487 H2O + KLMA 30671 subunit -> 487 H+ + 487 ADP + 487 phosphate + 29 L-glycine + 26 L-serine + 33 L-glutamate + 8 L-glutamine + 23 L-aspartate + 36 L-alanine + 14 L-asparagine + 17 L-arginine + 19 L-threonine + 3 L-cysteine + 5 L-tryptophan + 11 L-methionine + 26 L-leucine + 24 L-valine + 13 L-isoleucine + 27 L-lysine + 12 L-proline + 11 L-histidine + 19 L-phenylalanine + 20 L-tyrosine  (cytoplasm)

13062. KLMA_30687 folding into c
   KLMA 30687 peptide -> KLMA 30687 folding  (cytoplasm)

13063. KLMA_30687 Misfolding
   KLMA 30687 folding -> KLMA 30687 misfolding  (cytoplasm)

13064. KLMA_30687 Misfolding
   KLMA 30687 misfolding -> KLMA 30687 subunit  (cytoplasm)

13065. r_KLMA_30687_subunit_degradation
   583 ATP + 583 H2O + KLMA 30687 subunit -> 583 H+ + 583 ADP + 583 phosphate + 33 L-glycine + 20 L-serine + 31 L-glutamate + 13 L-glutamine + 27 L-aspartate + 51 L-alanine + 16 L-asparagine + 13 L-arginine + 24 L-threonine + 11 L-cysteine + 4 L-tryptophan + 11 L-methionine + 42 L-leucine + 33 L-valine + 30 L-isoleucine + 32 L-lysine + 12 L-proline + 15 L-histidine + 18 L-phenylalanine + 14 L-tyrosine  (cytoplasm)

13066. KLMA_30697 folding into c
   KLMA 30697 peptide -> KLMA 30697 folding  (cytoplasm)

13067. KLMA_30697 Misfolding
   KLMA 30697 folding -> KLMA 30697 misfolding  (cytoplasm)

13068. KLMA_30697 Misfolding
   KLMA 30697 misfolding -> KLMA 30697 subunit  (cytoplasm)

13069. r_KLMA_30697_subunit_degradation
   1030 ATP + 1030 H2O + KLMA 30697 subunit -> 1030 H+ + 1030 ADP + 1030 phosphate + 79 L-glycine + 43 L-serine + 52 L-glutamate + 24 L-glutamine + 45 L-aspartate + 67 L-alanine + 38 L-asparagine + 16 L-arginine + 46 L-threonine + 6 L-cysteine + 5 L-tryptophan + 14 L-methionine + 72 L-leucine + 72 L-valine + 53 L-isoleucine + 60 L-lysine + 40 L-proline + 12 L-histidine + 29 L-phenylalanine + 21 L-tyrosine  (cytoplasm)

13070. KLMA_30705 folding into c
   KLMA 30705 peptide -> KLMA 30705 folding  (cytoplasm)

13071. KLMA_30705 Misfolding
   KLMA 30705 folding -> KLMA 30705 misfolding  (cytoplasm)

13072. KLMA_30705 Misfolding
   KLMA 30705 misfolding -> KLMA 30705 subunit  (cytoplasm)

13073. r_KLMA_30705_subunit_degradation
   497 ATP + 497 H2O + KLMA 30705 subunit -> 497 H+ + 497 ADP + 497 phosphate + 18 L-glycine + 30 L-serine + 22 L-glutamate + 11 L-glutamine + 26 L-aspartate + 22 L-alanine + 20 L-asparagine + 21 L-arginine + 17 L-threonine + 14 L-cysteine + 5 L-tryptophan + 6 L-methionine + 35 L-leucine + 24 L-valine + 29 L-isoleucine + 33 L-lysine + 13 L-proline + 7 L-histidine + 18 L-phenylalanine + 13 L-tyrosine  (cytoplasm)

13074. KLMA_30709 folding into c
   KLMA 30709 peptide -> KLMA 30709 folding  (cytoplasm)

13075. KLMA_30709 Misfolding
   KLMA 30709 folding -> KLMA 30709 misfolding  (cytoplasm)

13076. KLMA_30709 Misfolding
   KLMA 30709 misfolding -> KLMA 30709 subunit  (cytoplasm)

13077. r_KLMA_30709_subunit_degradation
   917 ATP + 917 H2O + KLMA 30709 subunit -> 917 H+ + 917 ADP + 917 phosphate + 36 L-glycine + 34 L-serine + 57 L-glutamate + 18 L-glutamine + 49 L-aspartate + 48 L-alanine + 37 L-asparagine + 35 L-arginine + 34 L-threonine + 6 L-cysteine + 12 L-tryptophan + 13 L-methionine + 64 L-leucine + 49 L-valine + 47 L-isoleucine + 67 L-lysine + 30 L-proline + 16 L-histidine + 29 L-phenylalanine + 26 L-tyrosine  (cytoplasm)

13078. KLMA_30719 folding into c
   KLMA 30719 peptide -> KLMA 30719 folding  (cytoplasm)

13079. KLMA_30719 Misfolding
   KLMA 30719 folding -> KLMA 30719 misfolding  (cytoplasm)

13080. KLMA_30719 Misfolding
   KLMA 30719 misfolding -> KLMA 30719 subunit  (cytoplasm)

13081. r_KLMA_30719_subunit_degradation
   705 ATP + 705 H2O + KLMA 30719 subunit -> 705 H+ + 705 ADP + 705 phosphate + 37 L-glycine + 38 L-serine + 43 L-glutamate + 11 L-glutamine + 24 L-aspartate + 45 L-alanine + 27 L-asparagine + 24 L-arginine + 39 L-threonine + 10 L-cysteine + 9 L-tryptophan + 15 L-methionine + 42 L-leucine + 30 L-valine + 34 L-isoleucine + 30 L-lysine + 30 L-proline + 15 L-histidine + 19 L-phenylalanine + 22 L-tyrosine  (cytoplasm)

13082. KLMA_30726 folding into c
   KLMA 30726 peptide -> KLMA 30726 folding  (cytoplasm)

13083. KLMA_30726 Misfolding
   KLMA 30726 folding -> KLMA 30726 misfolding  (cytoplasm)

13084. KLMA_30726 Misfolding
   KLMA 30726 misfolding -> KLMA 30726 subunit  (cytoplasm)

13085. r_KLMA_30726_subunit_degradation
   275 ATP + 275 H2O + KLMA 30726 subunit -> 275 H+ + 275 ADP + 275 phosphate + 11 L-glycine + 17 L-serine + 14 L-glutamate + 8 L-glutamine + 9 L-aspartate + 15 L-alanine + 15 L-asparagine + 8 L-arginine + 11 L-threonine + 6 L-cysteine + 2 L-tryptophan + 2 L-methionine + 19 L-leucine + 19 L-valine + 20 L-isoleucine + 10 L-lysine + 6 L-proline + 3 L-histidine + 13 L-phenylalanine + 5 L-tyrosine  (cytoplasm)

13086. KLMA_30728_Post_translation_PSTA_sec_RAC_complex
   KLMA 30728 peptide -> KLMA 30728 translocate 1  (cytoplasm)

13087. KLMA_30728_Post_translation_PSTA_sec_Ssa1_Ydj1_Snl1_complex
   ATP + H2O + KLMA 30728 translocate 1 -> H+ + ADP + phosphate + KLMA 30728 translocate 2  (cytoplasm)

13088. KLMA_30728_Post_translation_PSTA_sec_SEC61SEC63C_complex
   KLMA 30728 translocate 2 -> KLMA 30728 translocate 3  (cytoplasm)

13089. KLMA_40003 signal peptide recognition
   KLMA 40003 peptide -> KLMA 40003 translocate 1  (cytoplasm)

13090. KLMA_40003 signal peptide recognition
   KLMA 40003 translocate 1 -> KLMA 40003 translocate 2  (cytoplasm)

13091. Biding of KLMA_40003-SRPC-SRC to the translocator SEC61C SRCPC and SRC dissociation
   2 H2O + 2 GTP + KLMA 40003 translocate 2 -> H+ + 2 phosphate + 2 GDP + KLMA 40003 translocate 3  (cytoplasm)

13092. Biding of KLMA_40003-SRPC-SRC to the translocator SEC61C alternative SRCPC and SRC dissociation
   2 H2O + 2 GTP + KLMA 40003 translocate 2 -> H+ + 2 phosphate + 2 GDP + KLMA 40003 translocate 3  (cytoplasm)

13093. KLMA_40006_Post_translation_PSTA_sec_RAC_complex
   KLMA 40006 peptide -> KLMA 40006 translocate 1  (cytoplasm)

13094. KLMA_40006_Post_translation_PSTA_sec_Ssa1_Ydj1_Snl1_complex
   ATP + H2O + KLMA 40006 translocate 1 -> H+ + ADP + phosphate + KLMA 40006 translocate 2  (cytoplasm)

13095. KLMA_40006_Post_translation_PSTA_sec_SEC61SEC63C_complex
   KLMA 40006 translocate 2 -> KLMA 40006 translocate 3  (cytoplasm)

13096. KLMA_40007 folding into c
   KLMA 40007 peptide -> KLMA 40007 folding  (cytoplasm)

13097. KLMA_40007 Misfolding
   KLMA 40007 folding -> KLMA 40007 misfolding  (cytoplasm)

13098. KLMA_40007 Misfolding
   KLMA 40007 misfolding -> KLMA 40007 subunit  (cytoplasm)

13099. r_KLMA_40007_subunit_degradation
   1671 ATP + 1671 H2O + KLMA 40007 subunit -> 1671 H+ + 1671 ADP + 1671 phosphate + 117 L-glycine + 104 L-serine + 80 L-glutamate + 33 L-glutamine + 80 L-aspartate + 74 L-alanine + 65 L-asparagine + 56 L-arginine + 87 L-threonine + 18 L-cysteine + 5 L-tryptophan + 28 L-methionine + 112 L-leucine + 84 L-valine + 101 L-isoleucine + 77 L-lysine + 58 L-proline + 24 L-histidine + 55 L-phenylalanine + 29 L-tyrosine  (cytoplasm)

13100. KLMA_40009 signal peptide recognition
   KLMA 40009 peptide -> KLMA 40009 translocate 1  (cytoplasm)

13101. KLMA_40009 signal peptide recognition
   KLMA 40009 translocate 1 -> KLMA 40009 translocate 2  (cytoplasm)

13102. Biding of KLMA_40009-SRPC-SRC to the translocator SEC61C SRCPC and SRC dissociation
   2 H2O + 2 GTP + KLMA 40009 translocate 2 -> H+ + 2 phosphate + 2 GDP + KLMA 40009 translocate 3  (cytoplasm)

13103. Biding of KLMA_40009-SRPC-SRC to the translocator SEC61C alternative SRCPC and SRC dissociation
   2 H2O + 2 GTP + KLMA 40009 translocate 2 -> H+ + 2 phosphate + 2 GDP + KLMA 40009 translocate 3  (cytoplasm)

13104. KLMA_40016 folding into c
   KLMA 40016 peptide -> KLMA 40016 folding  (cytoplasm)

13105. KLMA_40016 Misfolding
   KLMA 40016 folding -> KLMA 40016 misfolding  (cytoplasm)

13106. KLMA_40016 Misfolding
   KLMA 40016 misfolding -> KLMA 40016 subunit  (cytoplasm)

13107. r_KLMA_40016_subunit_degradation
   578 ATP + 578 H2O + KLMA 40016 subunit -> 578 H+ + 578 ADP + 578 phosphate + 32 L-glycine + 39 L-serine + 29 L-glutamate + 9 L-glutamine + 31 L-aspartate + 40 L-alanine + 10 L-asparagine + 14 L-arginine + 23 L-threonine + 4 L-cysteine + 6 L-tryptophan + 10 L-methionine + 45 L-leucine + 32 L-valine + 28 L-isoleucine + 35 L-lysine + 21 L-proline + 6 L-histidine + 11 L-phenylalanine + 21 L-tyrosine  (cytoplasm)

13108. KLMA_40018 folding into c
   KLMA 40018 peptide -> KLMA 40018 folding  (cytoplasm)

13109. KLMA_40018 Misfolding
   KLMA 40018 folding -> KLMA 40018 misfolding  (cytoplasm)

13110. KLMA_40018 Misfolding
   KLMA 40018 misfolding -> KLMA 40018 subunit  (cytoplasm)

13111. r_KLMA_40018_subunit_degradation
   1684 ATP + 1684 H2O + KLMA 40018 subunit -> 1684 H+ + 1684 ADP + 1684 phosphate + 115 L-glycine + 99 L-serine + 81 L-glutamate + 43 L-glutamine + 84 L-aspartate + 81 L-alanine + 65 L-asparagine + 60 L-arginine + 82 L-threonine + 17 L-cysteine + 6 L-tryptophan + 26 L-methionine + 105 L-leucine + 91 L-valine + 101 L-isoleucine + 66 L-lysine + 60 L-proline + 31 L-histidine + 57 L-phenylalanine + 27 L-tyrosine  (cytoplasm)

13112. KLMA_40019 signal peptide recognition
   KLMA 40019 peptide -> KLMA 40019 translocate 1  (cytoplasm)

13113. KLMA_40019 signal peptide recognition
   KLMA 40019 translocate 1 -> KLMA 40019 translocate 2  (cytoplasm)

13114. Biding of KLMA_40019-SRPC-SRC to the translocator SEC61C SRCPC and SRC dissociation
   2 H2O + 2 GTP + KLMA 40019 translocate 2 -> H+ + 2 phosphate + 2 GDP + KLMA 40019 translocate 3  (cytoplasm)

13115. Biding of KLMA_40019-SRPC-SRC to the translocator SEC61C alternative SRCPC and SRC dissociation
   2 H2O + 2 GTP + KLMA 40019 translocate 2 -> H+ + 2 phosphate + 2 GDP + KLMA 40019 translocate 3  (cytoplasm)

13116. KLMA_40026 folding into c
   KLMA 40026 peptide -> KLMA 40026 folding  (cytoplasm)

13117. KLMA_40026 Misfolding
   KLMA 40026 folding -> KLMA 40026 misfolding  (cytoplasm)

13118. KLMA_40026 Misfolding
   KLMA 40026 misfolding -> KLMA 40026 subunit  (cytoplasm)

13119. r_KLMA_40026_subunit_degradation
   456 ATP + 456 H2O + KLMA 40026 subunit -> 456 H+ + 456 ADP + 456 phosphate + 24 L-glycine + 20 L-serine + 17 L-glutamate + 15 L-glutamine + 21 L-aspartate + 32 L-alanine + 16 L-asparagine + 12 L-arginine + 19 L-threonine + 2 L-cysteine + 5 L-tryptophan + 7 L-methionine + 30 L-leucine + 26 L-valine + 24 L-isoleucine + 23 L-lysine + 20 L-proline + 13 L-histidine + 17 L-phenylalanine + 9 L-tyrosine  (cytoplasm)

13120. KLMA_40044 folding into c
   KLMA 40044 peptide -> KLMA 40044 folding  (cytoplasm)

13121. KLMA_40044 Misfolding
   KLMA 40044 folding -> KLMA 40044 misfolding  (cytoplasm)

13122. KLMA_40044 Misfolding
   KLMA 40044 misfolding -> KLMA 40044 subunit  (cytoplasm)

13123. r_KLMA_40044_subunit_degradation
   431 ATP + 431 H2O + KLMA 40044 subunit -> 431 H+ + 431 ADP + 431 phosphate + 26 L-glycine + 17 L-serine + 20 L-glutamate + 16 L-glutamine + 29 L-aspartate + 14 L-alanine + 11 L-asparagine + 21 L-arginine + 20 L-threonine + 10 L-cysteine + 5 L-tryptophan + 8 L-methionine + 21 L-leucine + 29 L-valine + 18 L-isoleucine + 19 L-lysine + 12 L-proline + 16 L-histidine + 9 L-phenylalanine + 12 L-tyrosine  (cytoplasm)

13124. KLMA_40046 folding into c
   KLMA 40046 peptide -> KLMA 40046 folding  (cytoplasm)

13125. KLMA_40046 Misfolding
   KLMA 40046 folding -> KLMA 40046 misfolding  (cytoplasm)

13126. KLMA_40046 Misfolding
   KLMA 40046 misfolding -> KLMA 40046 subunit  (cytoplasm)

13127. r_KLMA_40046_subunit_degradation
   618 ATP + 618 H2O + KLMA 40046 subunit -> 618 H+ + 618 ADP + 618 phosphate + 31 L-glycine + 47 L-serine + 29 L-glutamate + 16 L-glutamine + 28 L-aspartate + 35 L-alanine + 27 L-asparagine + 23 L-arginine + 22 L-threonine + 4 L-cysteine + 3 L-tryptophan + 15 L-methionine + 35 L-leucine + 32 L-valine + 32 L-isoleucine + 27 L-lysine + 29 L-proline + 15 L-histidine + 11 L-phenylalanine + 16 L-tyrosine  (cytoplasm)

13128. KLMA_40053 folding into c
   KLMA 40053 peptide -> KLMA 40053 folding  (cytoplasm)

13129. KLMA_40053 Misfolding
   KLMA 40053 folding -> KLMA 40053 misfolding  (cytoplasm)

13130. KLMA_40053 Misfolding
   KLMA 40053 misfolding -> KLMA 40053 subunit  (cytoplasm)

13131. r_KLMA_40053_subunit_degradation
   751 ATP + 751 H2O + KLMA 40053 subunit -> 751 H+ + 751 ADP + 751 phosphate + 28 L-glycine + 48 L-serine + 30 L-glutamate + 25 L-glutamine + 35 L-aspartate + 26 L-alanine + 32 L-asparagine + 28 L-arginine + 33 L-threonine + 10 L-cysteine + 7 L-tryptophan + 11 L-methionine + 67 L-leucine + 34 L-valine + 51 L-isoleucine + 23 L-lysine + 28 L-proline + 11 L-histidine + 26 L-phenylalanine + 26 L-tyrosine  (cytoplasm)

13132. KLMA_40055 folding into c
   KLMA 40055 peptide -> KLMA 40055 folding  (cytoplasm)

13133. KLMA_40055 Misfolding
   KLMA 40055 folding -> KLMA 40055 misfolding  (cytoplasm)

13134. KLMA_40055 Misfolding
   KLMA 40055 misfolding -> KLMA 40055 subunit  (cytoplasm)

13135. r_KLMA_40055_subunit_degradation
   439 ATP + 439 H2O + KLMA 40055 subunit -> 439 H+ + 439 ADP + 439 phosphate + 28 L-glycine + 27 L-serine + 17 L-glutamate + 10 L-glutamine + 19 L-aspartate + 23 L-alanine + 8 L-asparagine + 13 L-arginine + 14 L-threonine + 2 L-cysteine + 2 L-tryptophan + 7 L-methionine + 40 L-leucine + 34 L-valine + 22 L-isoleucine + 28 L-lysine + 16 L-proline + 9 L-histidine + 12 L-phenylalanine + 8 L-tyrosine  (cytoplasm)

13136. KLMA_40070 signal peptide recognition
   KLMA 40070 peptide -> KLMA 40070 translocate 1  (cytoplasm)

13137. KLMA_40070 signal peptide recognition
   KLMA 40070 translocate 1 -> KLMA 40070 translocate 2  (cytoplasm)

13138. Biding of KLMA_40070-SRPC-SRC to the translocator SEC61C SRCPC and SRC dissociation
   2 H2O + 2 GTP + KLMA 40070 translocate 2 -> H+ + 2 phosphate + 2 GDP + KLMA 40070 translocate 3  (cytoplasm)

13139. Biding of KLMA_40070-SRPC-SRC to the translocator SEC61C alternative SRCPC and SRC dissociation
   2 H2O + 2 GTP + KLMA 40070 translocate 2 -> H+ + 2 phosphate + 2 GDP + KLMA 40070 translocate 3  (cytoplasm)

13140. KLMA_40081 folding into c
   KLMA 40081 peptide -> KLMA 40081 folding  (cytoplasm)

13141. KLMA_40081 Misfolding
   KLMA 40081 folding -> KLMA 40081 misfolding  (cytoplasm)

13142. KLMA_40081 Misfolding
   KLMA 40081 misfolding -> KLMA 40081 subunit  (cytoplasm)

13143. r_KLMA_40081_subunit_degradation
   767 ATP + 767 H2O + KLMA 40081 subunit -> 767 H+ + 767 ADP + 767 phosphate + 34 L-glycine + 41 L-serine + 35 L-glutamate + 20 L-glutamine + 38 L-aspartate + 63 L-alanine + 25 L-asparagine + 28 L-arginine + 26 L-threonine + 6 L-cysteine + 6 L-tryptophan + 8 L-methionine + 55 L-leucine + 46 L-valine + 33 L-isoleucine + 43 L-lysine + 31 L-proline + 12 L-histidine + 22 L-phenylalanine + 19 L-tyrosine  (cytoplasm)

13144. KLMA_40084 signal peptide recognition
   KLMA 40084 peptide -> KLMA 40084 translocate 1  (cytoplasm)

13145. KLMA_40084 signal peptide recognition
   KLMA 40084 translocate 1 -> KLMA 40084 translocate 2  (cytoplasm)

13146. Biding of KLMA_40084-SRPC-SRC to the translocator SEC61C SRCPC and SRC dissociation
   2 H2O + 2 GTP + KLMA 40084 translocate 2 -> H+ + 2 phosphate + 2 GDP + KLMA 40084 translocate 3  (cytoplasm)

13147. Biding of KLMA_40084-SRPC-SRC to the translocator SEC61C alternative SRCPC and SRC dissociation
   2 H2O + 2 GTP + KLMA 40084 translocate 2 -> H+ + 2 phosphate + 2 GDP + KLMA 40084 translocate 3  (cytoplasm)

13148. KLMA_40087 signal peptide recognition
   KLMA 40087 peptide -> KLMA 40087 translocate 1  (cytoplasm)

13149. KLMA_40087 signal peptide recognition
   KLMA 40087 translocate 1 -> KLMA 40087 translocate 2  (cytoplasm)

13150. Biding of KLMA_40087-SRPC-SRC to the translocator SEC61C SRCPC and SRC dissociation
   2 H2O + 2 GTP + KLMA 40087 translocate 2 -> H+ + 2 phosphate + 2 GDP + KLMA 40087 translocate 3  (cytoplasm)

13151. Biding of KLMA_40087-SRPC-SRC to the translocator SEC61C alternative SRCPC and SRC dissociation
   2 H2O + 2 GTP + KLMA 40087 translocate 2 -> H+ + 2 phosphate + 2 GDP + KLMA 40087 translocate 3  (cytoplasm)

13152. KLMA_40090 folding into c
   KLMA 40090 peptide -> KLMA 40090 folding  (cytoplasm)

13153. KLMA_40090 Misfolding
   KLMA 40090 folding -> KLMA 40090 misfolding  (cytoplasm)

13154. KLMA_40090 Misfolding
   KLMA 40090 misfolding -> KLMA 40090 subunit  (cytoplasm)

13155. r_KLMA_40090_subunit_degradation
   296 ATP + 296 H2O + KLMA 40090 subunit -> 296 H+ + 296 ADP + 296 phosphate + 19 L-glycine + 16 L-serine + 11 L-glutamate + 11 L-glutamine + 11 L-aspartate + 19 L-alanine + 11 L-asparagine + 6 L-arginine + 10 L-threonine + 3 L-tryptophan + 8 L-methionine + 21 L-leucine + 15 L-valine + 11 L-isoleucine + 11 L-lysine + 15 L-proline + 9 L-histidine + 17 L-phenylalanine + 5 L-tyrosine  (cytoplasm)

13156. KLMA_40096_Post_translation_PSTA_sec_RAC_complex
   KLMA 40096 peptide -> KLMA 40096 translocate 1  (cytoplasm)

13157. KLMA_40096_Post_translation_PSTA_sec_Ssa1_Ydj1_Snl1_complex
   ATP + H2O + KLMA 40096 translocate 1 -> H+ + ADP + phosphate + KLMA 40096 translocate 2  (cytoplasm)

13158. KLMA_40096_Post_translation_PSTA_sec_SEC61SEC63C_complex
   KLMA 40096 translocate 2 -> KLMA 40096 translocate 3  (cytoplasm)

13159. KLMA_40102 folding into c
   KLMA 40102 peptide -> KLMA 40102 folding  (cytoplasm)

13160. KLMA_40102 Misfolding
   KLMA 40102 folding -> KLMA 40102 misfolding  (cytoplasm)

13161. KLMA_40102 Misfolding
   KLMA 40102 misfolding -> KLMA 40102 subunit  (cytoplasm)

13162. r_KLMA_40102_subunit_degradation
   452 ATP + 452 H2O + KLMA 40102 subunit -> 452 H+ + 452 ADP + 452 phosphate + 37 L-glycine + 22 L-serine + 20 L-glutamate + 10 L-glutamine + 20 L-aspartate + 35 L-alanine + 13 L-asparagine + 8 L-arginine + 16 L-threonine + 8 L-cysteine + 5 L-tryptophan + 7 L-methionine + 26 L-leucine + 33 L-valine + 24 L-isoleucine + 25 L-lysine + 13 L-proline + 6 L-histidine + 8 L-phenylalanine + 13 L-tyrosine  (cytoplasm)

13163. KLMA_40103_Post_translation_PSTA_sec_RAC_complex
   KLMA 40103 peptide -> KLMA 40103 translocate 1  (cytoplasm)

13164. KLMA_40103_Post_translation_PSTA_sec_Ssa1_Ydj1_Snl1_complex
   ATP + H2O + KLMA 40103 translocate 1 -> H+ + ADP + phosphate + KLMA 40103 translocate 2  (cytoplasm)

13165. KLMA_40103_Post_translation_PSTA_sec_SEC61SEC63C_complex
   KLMA 40103 translocate 2 -> KLMA 40103 translocate 3  (cytoplasm)

13166. KLMA_40105 folding into c
   KLMA 40105 peptide -> KLMA 40105 folding  (cytoplasm)

13167. KLMA_40105 Misfolding
   KLMA 40105 folding -> KLMA 40105 misfolding  (cytoplasm)

13168. KLMA_40105 Misfolding
   KLMA 40105 misfolding -> KLMA 40105 subunit  (cytoplasm)

13169. r_KLMA_40105_subunit_degradation
   635 ATP + 635 H2O + KLMA 40105 subunit -> 635 H+ + 635 ADP + 635 phosphate + 39 L-glycine + 46 L-serine + 17 L-glutamate + 29 L-glutamine + 40 L-aspartate + 27 L-alanine + 31 L-asparagine + 15 L-arginine + 22 L-threonine + 4 L-cysteine + 18 L-tryptophan + 9 L-methionine + 27 L-leucine + 39 L-valine + 22 L-isoleucine + 31 L-lysine + 17 L-proline + 10 L-histidine + 26 L-phenylalanine + 21 L-tyrosine  (cytoplasm)

13170. KLMA_40107 folding into c
   KLMA 40107 peptide -> KLMA 40107 folding  (cytoplasm)

13171. KLMA_40107 Misfolding
   KLMA 40107 folding -> KLMA 40107 misfolding  (cytoplasm)

13172. KLMA_40107 Misfolding
   KLMA 40107 misfolding -> KLMA 40107 subunit  (cytoplasm)

13173. r_KLMA_40107_subunit_degradation
   483 ATP + 483 H2O + KLMA 40107 subunit -> 483 H+ + 483 ADP + 483 phosphate + 33 L-glycine + 22 L-serine + 21 L-glutamate + 15 L-glutamine + 31 L-aspartate + 26 L-alanine + 15 L-asparagine + 23 L-arginine + 18 L-threonine + 7 L-cysteine + 3 L-tryptophan + 8 L-methionine + 35 L-leucine + 21 L-valine + 30 L-isoleucine + 25 L-lysine + 15 L-proline + 6 L-histidine + 10 L-phenylalanine + 9 L-tyrosine  (cytoplasm)

13174. KLMA_40111_Post_translation_PSTA_sec_RAC_complex
   KLMA 40111 peptide -> KLMA 40111 translocate 1  (cytoplasm)

13175. KLMA_40111_Post_translation_PSTA_sec_Ssa1_Ydj1_Snl1_complex
   ATP + H2O + KLMA 40111 translocate 1 -> H+ + ADP + phosphate + KLMA 40111 translocate 2  (cytoplasm)

13176. KLMA_40111_Post_translation_PSTA_sec_SEC61SEC63C_complex
   KLMA 40111 translocate 2 -> KLMA 40111 translocate 3  (cytoplasm)

13177. KLMA_40115 folding into c
   KLMA 40115 peptide -> KLMA 40115 folding  (cytoplasm)

13178. KLMA_40115 Misfolding
   KLMA 40115 folding -> KLMA 40115 misfolding  (cytoplasm)

13179. KLMA_40115 Misfolding
   KLMA 40115 misfolding -> KLMA 40115 subunit  (cytoplasm)

13180. r_KLMA_40115_subunit_degradation
   419 ATP + 419 H2O + KLMA 40115 subunit -> 419 H+ + 419 ADP + 419 phosphate + 25 L-glycine + 14 L-serine + 24 L-glutamate + 10 L-glutamine + 24 L-aspartate + 14 L-alanine + 12 L-asparagine + 21 L-arginine + 23 L-threonine + 3 L-cysteine + 7 L-tryptophan + 11 L-methionine + 28 L-leucine + 18 L-valine + 14 L-isoleucine + 18 L-lysine + 20 L-proline + 12 L-histidine + 15 L-phenylalanine + 11 L-tyrosine  (cytoplasm)

13181. KLMA_40122 folding into c
   KLMA 40122 peptide -> KLMA 40122 folding  (cytoplasm)

13182. KLMA_40122 Misfolding
   KLMA 40122 folding -> KLMA 40122 misfolding  (cytoplasm)

13183. KLMA_40122 Misfolding
   KLMA 40122 misfolding -> KLMA 40122 subunit  (cytoplasm)

13184. r_KLMA_40122_subunit_degradation
   845 ATP + 845 H2O + KLMA 40122 subunit -> 845 H+ + 845 ADP + 845 phosphate + 34 L-glycine + 30 L-serine + 60 L-glutamate + 24 L-glutamine + 39 L-aspartate + 39 L-alanine + 27 L-asparagine + 37 L-arginine + 36 L-threonine + 8 L-cysteine + 2 L-tryptophan + 25 L-methionine + 55 L-leucine + 37 L-valine + 37 L-isoleucine + 54 L-lysine + 36 L-proline + 17 L-histidine + 34 L-phenylalanine + 20 L-tyrosine  (cytoplasm)

13185. KLMA_40123_Post_translation_PSTA_sec_RAC_complex
   KLMA 40123 peptide -> KLMA 40123 translocate 1  (cytoplasm)

13186. KLMA_40123_Post_translation_PSTA_sec_Ssa1_Ydj1_Snl1_complex
   ATP + H2O + KLMA 40123 translocate 1 -> H+ + ADP + phosphate + KLMA 40123 translocate 2  (cytoplasm)

13187. KLMA_40123_Post_translation_PSTA_sec_SEC61SEC63C_complex
   KLMA 40123 translocate 2 -> KLMA 40123 translocate 3  (cytoplasm)

13188. KLMA_40124 folding into c
   KLMA 40124 peptide -> KLMA 40124 folding  (cytoplasm)

13189. KLMA_40124 Misfolding
   KLMA 40124 folding -> KLMA 40124 misfolding  (cytoplasm)

13190. KLMA_40124 Misfolding
   KLMA 40124 misfolding -> KLMA 40124 subunit  (cytoplasm)

13191. r_KLMA_40124_subunit_degradation
   458 ATP + 458 H2O + KLMA 40124 subunit -> 458 H+ + 458 ADP + 458 phosphate + 19 L-glycine + 24 L-serine + 27 L-glutamate + 17 L-glutamine + 20 L-aspartate + 16 L-alanine + 20 L-asparagine + 26 L-arginine + 28 L-threonine + 7 L-cysteine + 4 L-tryptophan + 10 L-methionine + 25 L-leucine + 20 L-valine + 18 L-isoleucine + 22 L-lysine + 14 L-proline + 11 L-histidine + 16 L-phenylalanine + 10 L-tyrosine  (cytoplasm)

13192. KLMA_40125 folding into c
   KLMA 40125 peptide -> KLMA 40125 folding  (cytoplasm)

13193. KLMA_40125 Misfolding
   KLMA 40125 folding -> KLMA 40125 misfolding  (cytoplasm)

13194. KLMA_40125 Misfolding
   KLMA 40125 misfolding -> KLMA 40125 subunit  (cytoplasm)